Galactose metabolism in Roseburia hominis A2 183
Subsystem of EMBL GEMs Roseburia hominis A2 183, a genome-scale metabolic model of Roseburia hominis A2 183. It holds 6 reactions and 4 genes.
The model file names no subsystems; reactions are grouped by the subsystem or pathway that their identifiers have in BiGG, VMH, KEGG or MetaCyc, so a group may be only a fragment of its pathway.

1. 6-phospho-beta-galactosidase (6PGALSZ)
   H2O + Lactose-6-phosphate -> D-Glucose + D-Galactose 6-phosphate  (cytosol)
   Genes: WP_014080265.1

2. Galactose-6-phosphate isomerase (GAL6PI)
   D-Galactose 6-phosphate <-> D-Tagatose 6-phosphate  (cytosol)

3. Galactose 1 phosphate uridylyltransferase (GALT), EC 2.7.7.64
   Alpha-D-Galactose 1-phosphate + H+ + UTP <-> Diphosphate + UDPgalactose  (cytosol)
   Genes: WP_014080314.1

4. Raffinose galactohydrolase (RAFGH), EC 3.2.1.22
   H2O + Raffinose -> D-Galactose + Sucrose  (cytosol)
   Genes: WP_014079449.1

5. Beta-glucuronidase (tryptophanyl) (GLCAASE3)
   H2O + Tryptophanyl-beta-D-glucuronide -> D-Glucuronate + H+ + L-Tryptophan  (cytosol)
   Genes: WP_044024833.1

6. Glucuronosyltransferase (tryptophanyl) (GLCURT)
   L-Tryptophan + UDP-D-glucuronate <-> UDP + Tryptophanyl-beta-D-glucuronide  (cytosol)

Genes: WP_014080265.1, WP_014080314.1, WP_044024833.1, WP_014079449.1